One subsystem of KBase model GCF_000226625.1, a genome-scale metabolic model of Taylorella asinigenitalis MCE3: 8 reactions and 6 genes.
The model file names no subsystems; reactions are grouped by the subsystem or pathway that their identifiers have in BiGG, VMH, KEGG or MetaCyc, so a group may be only a fragment of its pathway.

reaction | equation | compartment | EC | gene rule | PMID
pyridoxine 5'-phosphate synthase | 1-deoxy-D-xylulose5-phosphate + 3-Amino-2-oxopropyl phosphate -> 2 H2O + Phosphate + H+ + Pyridoxine phosphate | cytosol | 2.6.99.2 | TASI_RS04175 | -
Pyridoxine 5-phosphate:oxygen oxidoreductase (deaminating) | O2 + Pyridoxine phosphate -> Pyridoxal phosphate + H2O2 | cytosol | 1.4.3.5 | TASI_RS06430 | -
D-erythrose 4-phosphate:NAD+ oxidoreductase | H2O + NAD + D-Erythrose4-phosphate -> NADH + 2 H+ + 4-Phosphoerythronate | cytosol | 1.2.1.72 | TASI_RS06475 | -
Pyridoxamine-5'-phosphate:oxygen oxidoreductase (deaminating) | H2O + O2 + Pyridoxamine phosphate -> NH3 + Pyridoxal phosphate + H2O2 | cytosol | 1.4.3.5 | TASI_RS06430 | -
NAD-dependent threonine 4-phosphate dehydrogenase | NAD + 4-(Phosphonooxy)-threonine <-> NADH + H+ + 2-Amino-3-oxo-4-phosphonooxybutyrate | cytosol | 1.1.1.262 | TASI_RS06415 | -
O-Phospho-4-hydroxy-L-threonine phospho-lyase (adding water) | H2O + 4-(Phosphonooxy)-threonine -> Phosphate + 4-Hydroxy-L-threonine | cytosol | 4.2.3.1 | TASI_RS04745 | -
O-Phospho-4-hydroxy-L-threonine:2-oxoglutarate aminotransferase | 2-Oxoglutarate + 4-(Phosphonooxy)-threonine <-> L-Glutamate + 2-Oxo-3-hydroxy-4-phosphobutanoate | cytosol | 2.6.1.52 | TASI_RS02955 | -
Pyridoxal 5-phosphate synthase | L-Glutamine + Glyceraldehyde3-phosphate + D-Ribulose5-phosphate -> 3 H2O + Phosphate + Pyridoxal phosphate + L-Glutamate + H+ | cytosol | - | - | -

Subsystem: Vitamin B6 metabolism